AGORA2 Sarcina nov ERR1022316: Cholesterol metabolism
Organism: Sarcina nov ERR1022316
3 reactions and 3 genes.

reaction | equation | compartment | EC | gene rule | PMID
DMATT: Dimethylallyltranstransferase | Dimethylallyl diphosphate + Isopentenyl diphosphate -> Geranyl diphosphate + Diphosphate | cytosol | 2.5.1.1 | unknown genes and ERR1022316.contigs.RAST.CDS.3480 and unknown gene | -
GRTT: Geranyltranstransferase | Geranyl diphosphate + Isopentenyl diphosphate -> Farnesyl diphosphate + Diphosphate | cytosol | 2.5.1.10 | unknown genes and ERR1022316.contigs.RAST.CDS.3480 | -
FT: Farnesyltranstransferase (Trans, Trans, Cis-Geranylgeranyl Diphosphate-Generating) | Farnesyl diphosphate + Isopentenyl diphosphate -> Diphosphate + trans,trans,cis-Geranylgeranyl diphosphate | cytosol | 2.5.1.- | ERR1022316.contigs.RAST.CDS.1364 or ERR1022316.contigs.RAST.CDS.3562 | -